# Cardiolipin Biosynthesis CL(a-13:0/i-18:0/i-14:0/i-18:0) (SMP0047345, PW048251)

Organism: Homo sapiens
Category: Disease

## Description
Cardiolipin (CL) is an important component of the inner mitochondrial membrane where it constitutes about 20% of the total lipid composition. It is essential for the optimal function of numerous enzymes that are involved in mitochondrial energy metabolism. (Wikipedia) Cardiolipin biosynthesis occurs mainly in the mitochondria, but there also exists an alternative synthesis route for CDP-diacylglycerol that takes place in the endoplasmic reticulum. This second route may supplement this pathway. All membrane-localized enzymes are coloured dark green in the image. First, dihydroxyacetone phosphate (or glycerone phosphate) from glycolysis is used by the cytosolic enzyme glycerol-3-phosphate dehydrogenase [NAD(+)] to synthesize sn-glycerol 3-phosphate. Second, the mitochondrial outer membrane enzyme glycerol-3-phosphate acyltransferase esterifies an acyl-group to the sn-1 position of sn-glycerol 3-phosphate to form 1-acyl-sn-glycerol 3-phosphate (lysophosphatidic acid or LPA). Third, the enzyme 1-acyl-sn-glycerol-3-phosphate acyltransferase converts LPA into phosphatidic acid (PA or 1,2-diacyl-sn-glycerol 3-phosphate) by esterifying an acyl-group to the sn-2 position of the glycerol backbone. PA is then transferred to the inner mitochondrial membrane to continue cardiolipin synthesis. Fourth, magnesium-dependent phosphatidate cytidylyltransferase catalyzes the conversion of PA into CDP-diacylglycerol. Fifth, CDP-diacylglycerol--glycerol-3-phosphate 3-phosphatidyltransferase synthesizes phosphatidylglycerophosphate (PGP). Sixth, phosphatidylglycerophosphatase and protein-tyrosine phosphatase dephosphorylates PGP to form phosphatidylglycerol (PG). Last, cardiolipin synthase catalyzes the synthesis of cardiolipin by transferring a phosphatidyl group from a second CDP-diacylglycerol to PG. It requires a divalent metal cation cofactor. Newly synthesized cardiolipins undergo remodeling, a process carried out by the enzyme tafazzin. A mutated tafazzin gene disrupts this post-synthetic remodeling and causes Barth syndrome (BTHS), an X-linked human disease (PMID: 16973164). BTHS patients seem to lack acyl specificity and consequently, many potential cardiolipin species can exist (PMID: 16226238).

## Reactions and transport
1. NADH + Dihydroxyacetone phosphate + Hydrogen Ion => NAD + Glycerol 3-phosphate; catalysed by Glycerol-3-phosphate dehydrogenase [NAD(+)], cytoplasmic (GPD1)
2. Anteisotridecanoyl-CoA + Glycerol 3-phosphate => Coenzyme A + LPA(a-13:0/0:0); catalysed by Glycerol-3-phosphate acyltransferase 1, mitochondrial (GPAM)
3. Isooctadecanoyl-CoA + LPA(a-13:0/0:0) => Coenzyme A + PA(a-13:0/i-18:0); catalysed by 1-acyl-sn-glycerol-3-phosphate acyltransferase epsilon (AGPAT5)
4. Cytidine triphosphate + PA(a-13:0/i-18:0) => CDP-DG(a-13:0/i-18:0) + Pyrophosphate; catalysed by Phosphatidate cytidylyltransferase 2 (CDS2); EC 2.7.7.41
5. CDP-DG(a-13:0/i-18:0) + Glycerol 3-phosphate => Cytidine monophosphate + PGP(a-13:0/i-18:0); catalysed by CDP-diacylglycerol--glycerol-3-phosphate 3-phosphatidyltransferase, mitochondrial (PGS1); EC 2.7.8.5
6. Water + PGP(a-13:0/i-18:0) => PG(a-13:0/i-18:0) + Phosphate; catalysed by Phosphatidylglycerophosphatase and protein-tyrosine phosphatase 1 (PTPMT1)
7. PG(a-13:0/i-18:0) + CDP-DG(i-14:0/i-18:0) => Cytidine monophosphate + CL(a-13:0/i-18:0/i-14:0/i-18:0); catalysed by Cardiolipin synthase (CRLS1)

## Linked pathways
Glycolysis via Dihydroxyacetone phosphate

## Proteins
Phosphatidate cytidylyltransferase 2 (CDS2, O95674); Cardiolipin synthase (CRLS1, Q9UJA2); CDP-diacylglycerol--glycerol-3-phosphate 3-phosphatidyltransferase, mitochondrial (PGS1, Q32NB8); Glycerol-3-phosphate acyltransferase 1, mitochondrial (GPAM, Q9HCL2); Glycerol-3-phosphate dehydrogenase [NAD(+)], cytoplasmic (GPD1, P21695); Phosphatidylglycerophosphatase and protein-tyrosine phosphatase 1 (PTPMT1, Q8WUK0); 1-acyl-sn-glycerol-3-phosphate acyltransferase epsilon (AGPAT5, Q9NUQ2)

## Metabolites
Anteisotridecanoyl-CoA; CDP-DG(a-13:0/i-18:0); CDP-DG(i-14:0/i-18:0); CL(a-13:0/i-18:0/i-14:0/i-18:0); Coenzyme A; Cytidine monophosphate; Cytidine triphosphate; Dihydroxyacetone phosphate; Glycerol 3-phosphate; Hydrogen Ion; Isooctadecanoyl-CoA; LPA(a-13:0/0:0); NAD; NADH; PA(a-13:0/i-18:0); PG(a-13:0/i-18:0); PGP(a-13:0/i-18:0); Phosphate; Pyrophosphate; Water

## References
PMID 16678169, PMID 21173190, PMID 22409430, PMID 18238778, PMID 16460752, PMID 24549054, PMID 7772607, PMID 14702039, PMID 17974005